Nitrosococcus_oceani_ATCC_19707_SEED_model (yw595/SEED): Glycolysis and Gluconeogenesis
Organism: Nitrosococcus oceani ATCC 19707
5 reactions and 6 genes.

reaction | equation | compartment | EC | gene rule | PMID
rxn00781: D-Glyceraldehyde-3-phosphate:NAD+ oxidoreductase(phosphorylating) | NAD + Phosphate + Glyceraldehyde3-phosphate <-> NADH + 1,3-Bisphospho-D-glycerate | cytosol | 1.2.1.13 | peg.1318 | -
rxn01100: ATP:3-phospho-D-glycerate 1-phosphotransferase | ATP + H+ + 3-Phosphoglycerate <-> ADP + 1,3-Bisphospho-D-glycerate | cytosol | 2.7.2.3 | peg.1317 | -
rxn01106: 2-Phospho-D-glycerate 2,3-phosphomutase | 2-Phospho-D-glycerate <-> 3-Phosphoglycerate | cytosol | 5.4.2.4 | (peg.108) or (peg.1433) | -
rxn00459: 2-Phospho-D-glycerate hydro-lyase | 2-Phospho-D-glycerate <-> H2O + Phosphoenolpyruvate | cytosol | 4.2.1.11 | peg.782 | -
rxn00549: D-Fructose-1,6-bisphosphate 1-phosphohydrolase | H2O + D-fructose-1,6-bisphosphate -> Phosphate + H+ + D-fructose-6-phosphate | cytosol | 3.1.3.11 | peg.98 | -

Genes: peg.1318, peg.108, peg.1433, peg.782, peg.1317, peg.98